One subsystem of Model Exported from COBRA Toolbox (emilpaulitz/PCM), a genome-scale metabolic model of an organism or community that the file does not name: 8 reactions and 6 genes.

1. uroporphyrinogen I carboxy-lyase
   Uroporphyrinogen I -> Coproporphyrinogen I + 4 CO2, carbon dioxide  (chloroplast)
   Genes: ATYo_0_2G38930
   Note: Imported from aragem model, gpr from Uniprot

2. uroporphyrinogen I carboxy-lyase
   Uroporphyrinogen I -> Coproporphyrinogen I + 4 CO2, carbon dioxide  (chloroplast)
   Genes: ATYo_0_3G23980
   Note: Imported from aragem model, gpr from Uniprot

3. coproporphyrinogen-III:S-adenosyl-L-methionine oxidoreductase(decarboxylating)
   Coproporphyrinogen_III + 2 S-Adenosylmethionine -> 2 L-Methionine + Protoporphyrinogen_IX + 2 5'-Deoxyadenosine + 2 CO2, carbon dioxide  (chloroplast)
   Note: Evidence and GPR from Uniprot or BRENDA

4. protoheme,NADPH---hemoprotein reductase:oxygen oxidoreductase (alpha-methene-oxidizing, hydroxylating)
   3 O2, oxygen + Heme + 5 H+, proton + 3 [Reduced NADPH---hemoprotein reductase] -> 3 H2O, water + CO + Biliverdin + 3 [Oxidized NADPH---hemoprotein reductase] + Fe2+  (chloroplast)
   Genes: ATYo_0_2G25740
   Note: Imported from aragem model, gpr from Uniprot

5. (2E,6E)-farnesyl-diphosphate:protoheme IX farnesyltranstransferase
   H2O, water + Heme + 2 H+, proton + [PR010301] trans_trans-Farnesyl_diphosphate -> Diphosphate, Pyrophosphate + Heme O  (chloroplast)
   Note: Evidence and GPR from Uniprot or BRENDA

6. (3Z)-phytochromobilin:ferredoxin oxidoreductase
   4 H+, proton + 2 Reduced ferredoxin + Biliverdin -> 2 Oxidized ferredoxin + (3Z)-Phytochromobilin  (chloroplast)
   Genes: ATYo_0_3G18040
   Note: Evidence and GPR from Uniprot or BRENDA

7. S-adenosyl-L-methionine:uroporphyrin-III C-methyltransferase
   Sirohydrochlorin + Fe2+ -> 2 H+, proton + Siroheme  (chloroplast)
   Genes: ATYo_0_1G46140
   Note: Imported from aragem model, gpr from Uniprot

8. pheophorbide-a,ferredoxin:oxygen oxidoreductase (biladiene-forming)
   O2, oxygen + 2 H+, proton + 2 Reduced ferredoxin + Pheophorbide a -> 2 Oxidized ferredoxin + Red chlorophyll catabolite  (chloroplast)
   Genes: ATYo_0_3G40820
   Note: Imported from aragem model, gpr from Uniprot

Subsystem: Porphyrin metabolism